Reactions with no subsystem in an organism or community that the file does not name (part 1 of 6)
Subsystem of Variovorax (asaldivar93/cobra), a genome-scale metabolic model of an organism or community that the file does not name. It holds 1215 reactions and 2783 genes.

- ATP + 5-Formyltetrahydrofolate -> 5,10-Methenyltetrahydrofolate + ADP + Phosphate in the cytosol. _5_FORMYL_THF_CYCLO_LIGASE_RXN, encoded by YER183C or AT5G13050 or G-7102 or EG11158.
- 5,10-Methylenetetrahydrofolate + Nicotinamide adenine dinucleotide phosphate <-> 5,10-Methenyltetrahydrofolate + Nicotinamide adenine dinucleotide phosphate - reduced in the cytosol. _METHYLENETHFDEHYDROG_NADP_RXN, encoded by G-12417 or G-161 or G-3001 or G-3106 or G-6721 or HS02138 or G-55159 or EG10328.
- 5,10-Methenyltetrahydrofolate + H2O <-> 10-Formyltetrahydrofolate + PROTON in the cytosol. _METHENYLTHFCYCLOHYDRO_RXN, encoded by G-12417 or G-161 or G-3003 or G-3106 or G-6721 or HS02138 or G-55159 or HS00858 or EG10328.
- N1-(5-Phospho-D-ribosyl)glycinamide + 10-Formyltetrahydrofolate <-> N2-Formyl-N1-(5-phospho-D-ribosyl)glycinamide + PROTON + 5,6,7,8-Tetrahydrofolate in the cytosol. _GART_RXN, encoded by YDR408C or HS08358 or EG10799.
- ATP + N2-Formyl-N1-(5-phospho-D-ribosyl)glycinamide + L-Glutamine + H2O <-> PROTON + L-Glutamate + ADP + Phosphate + Phosphoribosylformylglycineamidine in the cytosol. _FGAMSYN_RXN, encoded by YGR061C or HS11329 or EG10797.
- ATP + Phosphoribosylformylglycineamidine <-> PROTON + ADP + Phosphate + 5-Aminoimidazole ribonucleotide in the cytosol. _AIRS_RXN, encoded by YGL234W or HS08358 or EG10798.
- 5-Aminoimidazole ribonucleotide + ATP + Bicarbonate -> 2 PROTON + 5-phosphoribosyl-5-carboxyaminoimidazole + ADP + Phosphate in the cytosol. _RXN0_742, encoded by EG10796.
- 5-phosphoribosyl-5-carboxyaminoimidazole -> 5-amino-1-(5-phospho-D-ribosyl)imidazole-4-carboxylate in the cytosol. _RXN0_743, encoded by EG10793.
- ATP + 5-amino-1-(5-phospho-D-ribosyl)imidazole-4-carboxylate + 1-deoxy-1-(N6-lysino)-D-fructose -> PROTON + ADP + Phosphate + (S)-2-[5-Amino-1-(5-phospho-D-ribosyl)imidazole-4-carboxamido]succinate in the cytosol. _SAICARSYN_RXN, encoded by YAR015W or HS05155 or EG10791.
- (S)-2-[5-Amino-1-(5-phospho-D-ribosyl)imidazole-4-carboxamido]succinate <-> Fumarate + 5-Amino-1-(5-Phospho-D-ribosyl)imidazole-4-carboxamide in the cytosol. _AICARSYN_RXN, encoded by YLR359W or HS02059 or G-34506 or EG11314.
- 5-Amino-1-(5-Phospho-D-ribosyl)imidazole-4-carboxamide + 10-Formyltetrahydrofolate <-> 5-Formamido-1-(5-phospho-D-ribosyl)imidazole-4-carboxamide + 5,6,7,8-Tetrahydrofolate in the cytosol. _AICARTRANSFORM_RXN, encoded by YMR120C or YLR028C or HS06490 or EG10795.
- 5-Formamido-1-(5-phospho-D-ribosyl)imidazole-4-carboxamide -> IMP + H2O in the cytosol. _IMPCYCLOHYDROLASE_RXN, encoded by G-11183 or YMR120C or YLR028C or HS06490 or EG10795.
- IMP + H2O + Nicotinamide adenine dinucleotide <-> (9-D-Ribosylxanthine)-5'-phosphate + Nicotinamide adenine dinucleotide - reduced + PROTON in the cytosol. _IMP_DEHYDROG_RXN, encoded by IMPDH or HS02896 or HS11242 or EG10421.
- (9-D-Ribosylxanthine)-5'-phosphate + H2O -> Xanthosine + Phosphate in the cytosol. _XMPXAN_RXN, encoded by HS01216 or HS05981.
- Xanthosine + Phosphate <-> Xanthine + Alpha-D-Ribose 1-phosphate in the cytosol. _XANTHOSINEPHOSPHORY_RXN, encoded by HS02151 or G85 or EG12159.
- Guanosine + Phosphate <-> Guanine + Alpha-D-Ribose 1-phosphate in the cytosol. _RXN0_5199, encoded by HS02151 or G-44360 or G85 or EG10222 or EG12159.
- PROTON + H2O + Guanine -> Ammonia + Xanthine in the cytosol. _GUANINE_DEAMINASE_RXN, encoded by HS04276 or G-17949 or G7502.
- Xanthine + Nicotinamide adenine dinucleotide + H2O -> Urate + Nicotinamide adenine dinucleotide - reduced + PROTON in the cytosol. _RXN0_901, encoded by G-11600 or AT4G34890 or G-10707 or HS08270 or G7487 or G7486 or G7485.
- Urate + O2 + H2O <-> 5-Hydroxyisourate + Hydrogen peroxide in the cytosol. _URATE_OXIDASE_RXN, encoded by G-10284.
- 5-Hydroxyisourate + H2O -> 5-Hydroxy-2-oxo-4-ureido-2,5-dihydro-1H-imidazole-5-carboxylate + PROTON in the cytosol. _35217_RXN, encoded by G-10283 or AT5G58220 or G-17773 or G7058.
- PROTON + 5-Hydroxy-2-oxo-4-ureido-2,5-dihydro-1H-imidazole-5-carboxylate -> (S)(+)-Allantoin + CO2 in the cytosol. _RXN_6201, encoded by AT5G58220 or G-12586.
- (S)(+)-Allantoin + H2O -> PROTON + Allantoate in the cytosol. _ALLANTOINASE_RXN, encoded by YIR027C or G-9069 or AT4G04955 or G6281.
- 2 PROTON + Allantoate + H2O -> (2S)-(carbamoylamino)glycine + Ammonia + CO2 in the cytosol. _ALLANTOATE_DEIMINASE_RXN, encoded by AT4G20070 or G6285.
- (2S)-(carbamoylamino)glycine + H2O -> (-)-Ureidoglycolate + Ammonia in the cytosol. _URUR_RXN, encoded by AT4G17050 or G6284.
- 2 PROTON + H2O + (-)-Ureidoglycolate -> 2 Ammonia + CO2 + Glyoxylate in the cytosol. _UREIDOGLYCOLATE_HYDROLASE_RXN, encoded by AT5G43600.
- (+)-threo-isocitric acid <-> Glyoxylate + Succinate in the cytosol. _ISOCIT_CLEAV_RXN, encoded by AT3G21720 or G185E-4594 or EG10022.
- Acetyl-CoA + H2O + Glyoxylate -> PROTON + L-Malate + Coenzyme A in the cytosol. _MALSYN_RXN, encoded by G185E-6032 or AT5G03860 or YNL117W or YIR031C or G-16070 or HS04862 or EG20080 or EG10023.
- Oxaloacetate + Nicotinamide adenine dinucleotide - reduced + PROTON <-> L-Malate + Nicotinamide adenine dinucleotide in the cytosol. _MALATE_DEH_RXN, encoded by G-3283 or G185E-5411 or G-9929 or HS07366 or AT5G09660 or AT1G53240 or AT2G22780 or G-15177 or G-15187 or AT3G47520 or HS00361 or G-17775 or EG10576.
- L-Malate <-> Fumarate + H2O in the cytosol. _FUMHYDR_RXN, encoded by HP1325 or G185E-5263 or HS01735 or AT5G50950 or G-17782 or EG10357 or EG10356 or EG11162 or G6903 or EG10358.
- Maleate <-> Fumarate in the cytosol. _MALEATE_ISOMERASE_RXN, encoded by G-80470 or G-11929 or G1G01-4207 or G-43957 or G-43970.
- Ammonia + Fumarate -> 1-deoxy-1-(N6-lysino)-D-fructose in the cytosol. _ASPARTASE_RXN, encoded by EG10095.
- 1-deoxy-1-(N6-lysino)-D-fructose + L-Citrulline + ATP -> PROTON + N(omega)-(L-Arginino)succinate + Diphosphate + AMP in the cytosol. _ARGSUCCINSYN_RXN, encoded by G-294 or YOL058W or HS05425.
- N(omega)-(L-Arginino)succinate -> L-Arginine + Fumarate in the cytosol. _ARGSUCCINLYA_RXN, encoded by G-295 or YHR018C or HS10034 or EG11223.
- H2O + L-Arginine -> Urea + Ornithine in the cytosol. _ARGINASE_RXN, encoded by G-288 or HS04231 or HS01388 or YPL111W or G-9005 or AT4G08900 or G-11434 or G-11435.
- Ornithine + Carbamoyl phosphate <-> PROTON + L-Citrulline + Phosphate in the cytosol. _ORNCARBAMTRANSFER_RXN, encoded by G-293 or G-185 or G-149 or YJL088W or HS00516 or AT1G75330 or G-17817 or EG10067 or EG10069.
- N2-Acetyl-L-ornithine + H2O <-> Ornithine + Acetate in the cytosol. _ACETYLORNDEACET_RXN, encoded by G-298 or EG11286.
- ADP + Acetyl phosphate <-> ATP + Acetate in the cytosol. _ACETATEKIN_RXN, encoded by G-103 or G-383 or G-229 or G-154 or G-10260 or GIO2-1257 or STM2468 or STM2469 or G-58764 or EG11809 or EG10027.
- Butanoyl-CoA + Acetate -> 1-butanoate + Acetyl-CoA in the cytosol. _R11_RXN, encoded by G-10261.
- L-Glutamate + Acetyl-CoA -> PROTON + N-Acetyl-L-glutamate + Coenzyme A in the cytosol. _N_ACETYLTRANSFER_RXN, encoded by G-289 or YJL071W or G18NG-12357 or YMR062C or EG10063.
- N-Acetyl-L-glutamate + ATP <-> N-Acetyl-L-glutamyl 5-phosphate + ADP in the cytosol. _ACETYLGLUTKIN_RXN, encoded by G-290 or YER069W or EG10064.
- PROTON + N-Acetyl-L-glutamyl 5-phosphate + Nicotinamide adenine dinucleotide phosphate - reduced <-> N-Acetyl-L-glutamate 5-semialdehyde + Nicotinamide adenine dinucleotide phosphate + Phosphate in the cytosol. _N_ACETYLGLUTPREDUCT_RXN, encoded by G-291 or YER069W or EG10065.
- L-Glutamate + N-Acetyl-L-glutamate 5-semialdehyde <-> N2-Acetyl-L-ornithine + 2-Oxoglutarate in the cytosol. _ACETYLORNTRANSAM_RXN, encoded by G-292 or YOL140W or G-8985 or EG10361 or G6944 or EG10066.
- (+)-threo-isocitric acid + Nicotinamide adenine dinucleotide phosphate <-> 2-Oxoglutarate + CO2 + Nicotinamide adenine dinucleotide phosphate - reduced in the cytosol. _ISOCITDEH_RXN, encoded by EG10489 or G-9207 or G-12551 or AT1G65930 or G-10013 or G185E-7615 or HP0027 or YLR174W or HS06502 or HS00021.
- 3-(Imidazol-4-yl)-2-oxopropyl phosphate + L-Glutamate <-> L-Histidinol phosphate + 2-Oxoglutarate in the cytosol. _HISTAMINOTRANS_RXN, encoded by G-212 or G-276 or EG10446.
- L-Glutamate + (S)-3-Methyl-2-oxopentanoate <-> L-Isoleucine + 2-Oxoglutarate in the cytosol. _BRANCHED_CHAINAMINOTRANSFERILEU_RXN, encoded by G-9096 or YHR208W or G-9241 or G-9245 or EG10497.
- L-Leucine + 2-Oxoglutarate <-> L-Glutamate + 4-Methyl-2-oxopentanoate in the cytosol. _BRANCHED_CHAINAMINOTRANSFERLEU_RXN, encoded by G-9096 or YHR208W or G-9241 or EG11040 or EG10497.
- 4-Methyl-2-oxopentanoate + Coenzyme A + Nicotinamide adenine dinucleotide <-> Isovaleryl-CoA + CO2 + Nicotinamide adenine dinucleotide - reduced in the cytosol. _2KETO_4METHYL_PENTANOATE_DEHYDROG_RXN, encoded by HS11696 or HS11695 or HS11697 or G-9089 or G-9088 or G-9091 or G-9092 or HS01727.
- Isovaleryl-CoA + ETF-Oxidized + PROTON <-> 3-Methylbut-2-enoyl-CoA + ETF-Reduced in the cytosol. _RXN0_2301, encoded by G-12368 or G-9098 or EG11811.
- 3-Methylbut-2-enoyl-CoA + Bicarbonate + ATP <-> 3-Methylglutaconyl-CoA + ADP + Phosphate + PROTON in the cytosol. _METHYLCROTONYL_COA_CARBOXYLASE_RXN, encoded by HS01269 or HS05575 or G-12380 or G-12381.
- H2O + 3-Methylglutaconyl-CoA <-> (3S)-3-hydroxy-3-methylglutaryl-CoA in the cytosol. _METHYLGLUTACONYL_COA_HYDRATASE_RXN, encoded by HS07490 or G-12377 or G-43710.
- (3S)-3-hydroxy-3-methylglutaryl-CoA -> Acetoacetate + Acetyl-CoA in the cytosol. _HYDROXYMETHYLGLUTARYL_COA_LYASE_RXN, encoded by G-9191 or HS04116 or G-12374.
- Succinyl-CoA + Acetoacetate -> Succinate + Acetoacetyl-CoA in the cytosol. _RXNI_2, encoded by HP0691 or HP0692 or HS01447.
- Acetoacetyl-CoA + Nicotinamide adenine dinucleotide phosphate - reduced + PROTON -> (3R)-3-Hydroxybutanoyl-CoA + Nicotinamide adenine dinucleotide phosphate in the cytosol. _RXN_5901, encoded by G-9969 or G-10357 or G-14621.
- (3R)-3-Hydroxybutanoyl-CoA <-> Crotonoyl-CoA + H2O in the cytosol. _3_HYDROXBUTYRYL_COA_DEHYDRATASE_RXN, encoded by G6708.
- Crotonoyl-CoA + ETF-Reduced -> Butanoyl-CoA + ETF-Oxidized + PROTON in the cytosol. _BUTYRYL_COA_DEHYDROGENASE_RXN, encoded by G-93 or G-9255 or G-10257 or HS04619. Closed in the default model.
- Sarcosine + H2O + ETF-Oxidized + PROTON -> Glycine + Formaldehyde + ETF-Reduced in the cytosol. _SARCOSINE_DEHYDROGENASE_RXN, encoded by G-12425 or HS04663.
- Formaldehyde + 5,6,7,8-Tetrahydrofolate -> 5,10-Methylenetetrahydrofolate + H2O in the cytosol. _RXN_2881, no gene assigned.
- DUMP + 5,10-Methylenetetrahydrofolate -> 7,8-Dihydrofolate + DTMP in the cytosol. _THYMIDYLATESYN_RXN, encoded by G-15526 or G-7081 or G-11142 or G185E-7013 or HS11096 or EG11002.
- 7,8-Dihydrofolate + Nicotinamide adenine dinucleotide phosphate - reduced + PROTON -> 5,6,7,8-Tetrahydrofolate + Nicotinamide adenine dinucleotide phosphate in the cytosol. _DIHYDROFOLATEREDUCT_RXN, encoded by G-215 or G-7081 or G-15526 or HS17108 or HS09699 or G6862 or EG10326.
- Glycine + 5,10-Methylenetetrahydrofolate + H2O <-> L-Serine + 5,6,7,8-Tetrahydrofolate in the cytosol. _GLYOHMETRANS_RXN, encoded by G-162 or G-3267 or G-3321 or G-6541 or YBR263W or YLR058C or AT4G37930 or HS00049 or HS01069 or EG10408.
- Glyoxylate + L-Serine <-> Hydroxypyruvate + Glycine in the cytosol. _SERINE__GLYOXYLATE_AMINOTRANSFERASE_RXN, encoded by G-3301 or G-3286.
- Glycine + Nicotinamide adenine dinucleotide + 5,6,7,8-Tetrahydrofolate -> Ammonia + CO2 + 5,10-Methylenetetrahydrofolate + Nicotinamide adenine dinucleotide - reduced in the cytosol. _GCVMULTI_RXN, encoded by EG10543 or EG11810 or EG10371 or EG11442 or G-9891 or G-9892 or G-9893 or G-9894 or AT2G35370 or AT2G35120 or HS06771 or HS07223 or HS00622 or HS01727. Closed in the default model.
- 5,10-Methylenetetrahydrofolate + PROTON + Nicotinamide adenine dinucleotide - reduced <-> 5-Methyltetrahydrofolate + Nicotinamide adenine dinucleotide in the cytosol. _15120_RXN, encoded by AT3G59970 or AT2G44160 or G-34525 or G-34526 or G-34527 or G-34524 or G-34521 or G-34520 or EG10585.
- 5-Methyltetrahydrofolate + L-Homocysteine -> L-Methionine + 5,6,7,8-Tetrahydrofolate in the cytosol. _HOMOCYSMETB12_RXN, encoded by G-80661 or G-80662 or G-80663 or G-7001 or G18NG-11090 or HS04076 or G-58242 or EG10587.
- (S)-S-adenosyl-L-methionine + a 7-aminomethyl-7-deazaguanine at position 34 of a tRNA containing GUN anticodon <-> an epoxyqueuosine at position 34 of a tRNA containing GUN anticodon + Adenine + L-Methionine + PROTON in the cytosol. _RXN0_1342, encoded by G12WB-2964 or EG10812.
- Adenine + Alpha-D-Ribose 1-phosphate <-> Adenosine + Phosphate in the cytosol. _ADENPHOSPHOR_RXN, encoded by G-44359 or EG10222 or EG12159.
- Adenosine + H2O + PROTON -> Inosine + Ammonia in the cytosol. _ADENODEAMIN_RXN, encoded by HS02191 or EG10030.
- Inosine + Phosphate <-> Hypoxanthine + Alpha-D-Ribose 1-phosphate in the cytosol. _INOPHOSPHOR_RXN, encoded by HS02151 or G85 or EG10222 or EG12159.
- Hypoxanthine + 5-Phospho-alpha-D-ribose 1-diphosphate -> IMP + Diphosphate in the cytosol. _HYPOXANPRIBOSYLTRAN_RXN, encoded by HS09275 or AT1G71750 or G-12186 or YDR399W or EG20098 or EG10414.
- 1-deoxy-1-(N6-lysino)-D-fructose + IMP + GTP -> 2 PROTON + N6-(1,2-Dicarboxyethyl)-AMP + Phosphate + GDP in the cytosol. _ADENYLOSUCCINATE_SYNTHASE_RXN, encoded by YNL220W or AT3G57610 or EG10790.
- N6-(1,2-Dicarboxyethyl)-AMP -> Fumarate + AMP in the cytosol. _AMPSYN_RXN, encoded by YLR359W or HS02059 or G-34506 or EG11314.
- 4-(beta-D-ribofuranosyl)-N-succinylaminobenzene 5'-phosphate <-> (1S)-1-(4-aminophenyl)-1,4-anhydro-5-O-phosphonato-D-ribitol + Fumarate in the cytosol. _RXN_15742, encoded by G-34506.
- (1S)-1-(4-aminophenyl)-1,4-anhydro-5-O-phosphonato-D-ribitol + CPD-16954 -> CPD-16955 + Diphosphate in the cytosol. _RXN_15734, encoded by G-11141.
- CPD-16955 + A(H2) <-> CPD-10767 + A in the cytosol. _RXN_10010, no gene assigned.
- D-Gluconate + A -> 2-Dehydro-D-gluconate + A(H2) in the cytosol. _GLUCONATE_2_DEHYDROGENASE_RXN, encoded by G-15999 or G-15998 or G-15997 or G-15994 or G-15995 or G-15996.
- 2-Dehydro-D-gluconate + ATP -> PROTON + 6-Phospho-2-dehydro-D-gluconate + ADP in the cytosol. _DEHYDOGLUCONOKINASE_RXN, no gene assigned.
- 6-Phospho-2-dehydro-D-gluconate + Nicotinamide adenine dinucleotide - reduced + PROTON -> 6-Phospho-D-gluconate + Nicotinamide adenine dinucleotide in the cytosol. _11143_RXN, no gene assigned.
- 6-Phospho-D-gluconate + Nicotinamide adenine dinucleotide -> D-Ribulose 5-phosphate + CO2 + Nicotinamide adenine dinucleotide - reduced in the cytosol. _6PGLUCONDEHYDROG_RXN, no gene assigned.
- D-Ribose 5-phosphate <-> D-Ribulose 5-phosphate in the cytosol. _RIB5PISOM_RXN, encoded by G-395 or EG11827 or EG11443.
- D-Ribulose 5-phosphate + ATP <-> PROTON + D-Ribulose 1,5-bisphosphate + ADP in the cytosol. _PHOSPHORIBULOKINASE_RXN, encoded by G-396 or AT1G32060.
- CO2 + D-Ribulose 1,5-bisphosphate + H2O -> 2 3-Phospho-D-glycerate + 2 PROTON in the cytosol. _RIBULOSE_BISPHOSPHATE_CARBOXYLASE_RXN, encoded by G-526 or G-527 or G-10107 or G-10114 or AT5G38430 or AT1G67090 or AT5G38410 or ATCG00490 or AT5G38420. Closed in the default model.
- 3-Phospho-D-glycerate <-> D-Glycerate 2-phosphate in the cytosol. _3PGAREARR_RXN, encoded by G-202 or G-3786 or G-3787 or G-9857 or G-11105 or G-11106 or SYNPCC7942_0485 or EG12296.
- 3-Phospho-D-glycerate <-> D-Glycerate 2-phosphate in the cytosol. _RXN_15513, encoded by EG11699 or YKL152C or HS09121 or HS10286 or HS10491 or G-3784.
- D-Glycerate 2-phosphate <-> Phosphoenolpyruvate + H2O in the cytosol. _2PGADEHYDRAT_RXN, encoded by G-223 or G-203 or G-3282 or G-9181 or AT2G36530 or G-9856 or G-128 or G-9979 or G-11103 or HS01152 or HS10646 or HS03116 or YHR174W or SYNPCC7942_0639 or EG10258.
- PROTON + Phosphoenolpyruvate + ADP -> Pyruvate + ATP in the cytosol. _PEPDEPHOS_RXN, encoded by G-3769 or G-3768 or G-9182 or G-9933 or G-9971 or HS07088 or HS00906 or SYNPCC7942_0098 or EG10804 or EG10803.
- (4S)-4-hydroxy-2-oxoheptanedioate <-> Succinic semialdehyde + Pyruvate in the cytosol. _4_HYDROXY_2_KETOPIMELATE_LYSIS_RXN, encoded by G-2007.
- Pyruvate + L-Aspartate 4-semialdehyde -> (2S,4S)-4-hydroxy-2,3,4,5-tetrahydrodipicolinate(2-) + H2O + PROTON in the cytosol. _DIHYDRODIPICSYN_RXN, encoded by G-4942 or G-5065 or GM-DAPA or BSU16770 or EG10205.
- (2S,4S)-4-hydroxy-2,3,4,5-tetrahydrodipicolinate(2-) + Nicotinamide adenine dinucleotide - reduced + PROTON -> (2S)-2,3,4,5-tetrahydropyridine-2,6-dicarboxylate + Nicotinamide adenine dinucleotide + H2O in the cytosol. _RXN_14014, encoded by G-5068 or G-4943 or G185E-7022 or EG10206.
- H2O + (2S)-2,3,4,5-tetrahydropyridine-2,6-dicarboxylate + Succinyl-CoA -> N-Succinyl-2-L-amino-6-oxoheptanedioate + Coenzyme A in the cytosol. _TETHYDPICSUCC_RXN, encoded by EG10207.
- L-Glutamate + N-Succinyl-2-L-amino-6-oxoheptanedioate -> 2-Oxoglutarate + N-Succinyl-LL-2,6-diaminoheptanedioate in the cytosol. _SUCCINYLDIAMINOPIMTRANS_RXN, encoded by G-5001 or EG10946 or EG10066.
- PROTON + 2-Oxoglutarate -> Succinic semialdehyde + CO2 in the cytosol. _RXN_7774, encoded by G-10533 or G-14847.
- Succinic semialdehyde + Nicotinamide adenine dinucleotide phosphate + H2O -> Succinate + Nicotinamide adenine dinucleotide phosphate - reduced + 2 PROTON in the cytosol. _SUCCSEMIALDDEHYDROG_RXN, encoded by G185E-4354 or G-12089 or G-14848 or G-14940 or EG11329.
- Propanoyl-CoA + Succinate <-> CH3-CH2-COO(-) + Succinyl-CoA in the cytosol. _RXN0_268, encoded by G-17807 or G7517.
- Coenzyme A + CH3-CH2-COO(-) + ATP -> Propanoyl-CoA + Diphosphate + AMP in the cytosol. _PROPIONATE__COA_LIGASE_RXN, encoded by G-478 or G-10393 or G6200 or EG11448. Closed in the default model.
- CO2 + Propanoyl-CoA + PROTON + 2 Reduced ferredoxin -> 2-Oxobutanoate + Coenzyme A + 2 Oxidized ferredoxin in the cytosol. _2_OXOBUTYRATE_SYNTHASE_RXN, encoded by G-9244.
- PROTON + Pyruvate + 2-Oxobutanoate <-> (S)-2-Aceto-2-hydroxybutanoate + CO2 in the cytosol. _ACETOOHBUTSYN_RXN, encoded by G-9238 or G-9236 or G-34518 or G-34519 or EG10501 or G8221 or EG10502 or EG10494 or EG10499 or EG10500.
- PROTON + (S)-2-Aceto-2-hydroxybutanoate + Nicotinamide adenine dinucleotide phosphate - reduced -> (R)-2,3-Dihydroxy-3-methylpentanoate + Nicotinamide adenine dinucleotide phosphate in the cytosol. _ACETOOHBUTREDUCTOISOM_RXN, encoded by G-34522 or EG10495.
- (R)-2,3-Dihydroxy-3-methylpentanoate -> (S)-3-Methyl-2-oxopentanoate + H2O in the cytosol. _DIHYDROXYMETVALDEHYDRAT_RXN, encoded by G-9240 or G-9250 or G-34523 or EG10496.
- (S)-2-Aceto-2-hydroxybutanoate + Nicotinamide adenine dinucleotide - reduced + PROTON -> (R)-2,3-Dihydroxy-3-methylpentanoate + Nicotinamide adenine dinucleotide in the cytosol. _RXN_16062, encoded by G-9239 or G-9251.
- CO2 + PROTON + 2 Reduced ferredoxin + Succinyl-CoA <-> 2-Oxoglutarate + Coenzyme A + 2 Oxidized ferredoxin in the cytosol. _2_OXOGLUTARATE_SYNTHASE_RXN, encoded by HP0591 or HP0590 or HP0589 or HP0588 or G-9205 or G-9204 or G-9742 or G-9741 or G-9740 or G-9739 or G185E-6687 or G185E-6686 or G-9244.
- 4-Aminobutanoate + 2-Oxoglutarate <-> Succinic semialdehyde + L-Glutamate in the cytosol. _GABATRANSAM_RXN, encoded by G-8992 or HS02477 or YGR019W or G-11472 or G6646 or EG10361.
- L-Glutamate + N2-Acetyl-L-ornithine -> N-Acetyl-L-glutamate + Ornithine in the cytosol. _GLUTAMATE_N_ACETYLTRANSFERASE_RXN, encoded by G-289 or YMR062C.
- Ornithine -> L-Proline + Ammonia in the cytosol. _ORNITHINE_CYCLODEAMINASE_RXN, encoded by G-44138 or G-9007.
- TRNA(Pro) + L-Proline + ATP <-> L-Prolyl-tRNA(Pro) + Diphosphate + AMP in the cytosol. _PROLINE__TRNA_LIGASE_RXN, encoded by EG10770.
- L-Proline -> (2R)-pyrrolidine-2-carboxylic acid in the cytosol. _PROLINE_RACEMASE_RXN, encoded by G-9587.
- (2R)-pyrrolidine-2-carboxylic acid + a PrdC protein with thiol/selenol residues <-> 5-Aminopentanoate + a PrdC protein with a selenide-sulfide bridge in the cytosol. _12141_RXN, encoded by G-88 or G-320.
- 0.000475423 L-Alanine + 0.000225199 L-Arginine + 0.000236767 L-Asparagine + 0.000279267 1-deoxy-1-(N6-lysino)-D-fructose + 4.5895e-05 L-Cysteine + 0.000416293 L-Glutamate + 0.000178292 L-Glutamine + 9.11846e-05 L-Histidine + 0.000469657 Glycine + 0.00024788 L-Isoleucine + 0.000364381 L-Leucine + 0.000263043 L-Lysine + 0.000183731 L-Phenylalanine + 0.000206267 L-Proline + 0.000221448 L-Serine + 0.000253423 L-Threonine + 7.34606e-05 L-Tryptophan + 0.000130224 L-Tyrosine + 0.000350543 L-Valine -> Amino_Acids in the cytosol. _BM_Amino_Acids, no gene assigned.
- 0.73224 Amino_Acids + 0.73224 FAME + 0.73224 Phospholipids + 0.73224 Intracellular_Metabolites + 0.73224 Cofactors + 0.73224 Peptidoglycan + 0.73224 RNA + 0.73224 DNA + 0.73224 Ectoine + 0.73224 Carbohydrates + 0.0063 ATP + 0.0063 H2O + 0.001 Nicotinamide adenine dinucleotide phosphate - reduced + 0.002 Nicotinamide adenine dinucleotide - reduced -> biomass + 0.0063 ADP + 0.0063 Phosphate + 0.00772769 PROTON + 0.001 Nicotinamide adenine dinucleotide phosphate + 0.002 Nicotinamide adenine dinucleotide in the cytosol. _BIOMASS, no gene assigned.
- Ornithine + 2-Oxoglutarate <-> L-Glutamate + L-Glutamate 5-semialdehyde in the cytosol. _ORNITHINE_GLU_AMINOTRANSFERASE_RXN, encoded by G-277 or G-5882 or HS00832 or YLR438W or G-8985 or G-14643 or AT5G46180.
- H2O + N-Formimidoyl-L-glutamate <-> L-Glutamate + Formamide in the cytosol. _FORMIMINOGLUTAMASE_RXN, encoded by G-305.
- L-Aspartate 4-semialdehyde + L-Glutamate -> L-2,4-Diaminobutanoate + 2-Oxoglutarate in the cytosol. _R101_RXN, encoded by G-130 or G-18 or G-11721 or G-11911 or G-12135 or G-58273.
- (2S,3S)-2-amino-3-methylbutanedioate + 2-Oxoglutarate <-> L-Glutamate + (2S)-2-methyl-3-oxobutanedioic acid in the cytosol. _RXN_7751, no gene assigned.
- Glyoxylate + L-Glutamate -> Glycine + 2-Oxoglutarate in the cytosol. _GLYCINE_AMINOTRANSFERASE_RXN, encoded by AGT1 or AT1G23310 or AT1G70580.
- 2-Oxoglutarate + Aminated-Amine-Donors <-> L-Glutamate + Deaminated-Amine-Donors in the cytosol. _RXN_12912, no gene assigned.
- L-Glutamate + H2O + Nicotinamide adenine dinucleotide -> 2-Oxoglutarate + Ammonia + Nicotinamide adenine dinucleotide - reduced + PROTON in the cytosol. _GLUTAMATE_DEHYDROGENASE_RXN, encoded by G-8963 or G-8964 or AT5G18170 or AT5G07440 or YDL215C. Closed in the default model.
- 2-Oxoglutarate + Coenzyme A + Nicotinamide adenine dinucleotide -> Succinyl-CoA + CO2 + Nicotinamide adenine dinucleotide - reduced in the cytosol. _2OXOGLUTARATEDEH_RXN, encoded by EG10979 or EG10980 or EG10543 or HS01727 or HS04324 or HS02832 or SYNPCC7942_1198.
- L-Homoserine + Succinyl-CoA -> O-Succinyl-L-homoserine + Coenzyme A in the cytosol. _HOMSUCTRAN_RXN, encoded by EG10581.
- O-Succinyl-L-homoserine + L-Cysteine -> L-Cystathionine + Succinate + PROTON in the cytosol. _O_SUCCHOMOSERLYASE_RXN, encoded by HP0106 or YJR130C or EG10582.
- L-Cystathionine <-> 2amac + L-Homocysteine in the cytosol. _RXN_15131, no gene assigned.
- 2amac <-> 2-iminiopropanoate in the cytosol. _RXN_15124, encoded by G-6543 or HS05952 or HS06616 or EG10990 or G7624 or EG10930 or EG11623 or AT4G23600 or G-7984 or HS04050 or G7622 or EG10193 or EG10192 or EG11005 or G-17745 or EG10249 or G-7983 or HS06422 or G-11453 or G-12196 or G-12230 or EG10564 or EG10583 or G7038 or YGL184C or G-58293 or YFR055W or AT3G57050.
- 2-iminiopropanoate + H2O -> Pyruvate + Ammonia in the cytosol. _RXN_15127, encoded by STM4458.
- Pyruvate + Nicotinamide adenine dinucleotide - reduced + PROTON -> D-Lactate + Nicotinamide adenine dinucleotide in the cytosol. _DLACTDEHYDROGNAD_RXN, encoded by G-6662 or G-9945 or G-11851 or GIO2-1460 or G592.
- Pyruvate + Coenzyme A -> Formate + Acetyl-CoA in the cytosol. _PYRUVFORMLY_RXN, encoded by G-9371 or G-9974 or G-15453 or EG10701 or G7627.
- Acetyl-CoA + H2O + Oxaloacetate -> Citrate + Coenzyme A + PROTON in the cytosol. _CITSYN_RXN, encoded by HP0026 or G185E-5050 or HS00768 or G-12149 or AT2G44350 or G-12552 or G-15977 or YPR001W or EG10402.
- Citrate <-> Cis-Aconitate + H2O in the cytosol. _ACONITATEDEHYDR_RXN, encoded by G185E-5659 or G-10385 or G-10384 or G-12154 or AT4G35830 or HS02077 or HS04597 or YLR304C or EG12316 or EG11325.
- Cis-Aconitate + H2O <-> (+)-threo-isocitric acid in the cytosol. _ACONITATEHYDR_RXN, encoded by G185E-5659 or AT4G35830 or HS04597 or HS02077 or YLR304C or EG12316 or EG11325.
- 1e-06 D-Ribose 5-phosphate + 1e-06 1,6-di-O-phosphono-beta-D-fructofuranose + 3e-06 Beta-D-Fructose 6-phosphate + 3e-06 Glyceraldehyde 3-phosphate + 1.5e-07 6-Phospho-D-gluconate + 3e-09 2-Dehydro-3-deoxy-D-gluconate 6-phosphate + 6e-06 3-Phospho-D-glycerate + 5e-06 Phosphoenolpyruvate + 1.5e-05 Pyruvate + 1e-07 Acetyl-CoA + 2e-06 Succinate + 4e-06 L-Malate + 1e-06 Fumarate + 1e-06 Citrate + 1e-06 (R)-Glycerate + 2.9e-05 Diphosphate -> Intracellular_Metabolites in the cytosol. _BM_Intracellular_Metabolites, no gene assigned.
- Acetyl-CoA + Nicotinamide adenine dinucleotide - reduced + PROTON <-> Acetaldehyde + Coenzyme A + Nicotinamide adenine dinucleotide in the cytosol. _ACETALD_DEHYDROG_RXN, encoded by G-80416 or G-101 or G-521 or G-8866 or G-9793 or GIO2-535 or STM2463 or EG10031 or M014 or G7285.
- Acetaldehyde + Nicotinamide adenine dinucleotide - reduced + PROTON <-> Ethanol + Nicotinamide adenine dinucleotide in the cytosol. _ALCOHOL_DEHYDROG_RXN, encoded by HS08983 or G-8608 or G-9977 or G-11534 or G-11535 or G-11540 or G-101 or G-14976 or GIO2-535 or YOL086C or YMR303C or YMR083W or YBR145W or G18NG-9876 or STM2461 or EG10031 or G6775.
- Acetylen + H2O <-> Acetaldehyde in the cytosol. _R141_RXN, encoded by G-10130.
- (2R,3S)-3-(2-amino-4-oxo-3,4,7,8-tetrahydropteridin-6-yl)-2,3-dihydroxypropyl tetrahydrogen triphosphate + H2O <-> Acetaldehyde + 6-carboxy-5,6,7,8-tetrahydropterin + Inorganic triphosphate + 2 PROTON in the cytosol. _RXN0_5507, encoded by BSU13730 or G7431.
- (4S)-4-hydroxy-2-ketopentanoate <-> Acetaldehyde + Pyruvate in the cytosol. _MHPELY_RXN, encoded by G-2484 or G-8863 or G-520 or G-9791 or G6205.
- 2-Deoxy-D-ribose 5-phosphate <-> Glyceraldehyde 3-phosphate + Acetaldehyde in the cytosol. _DEOXYRIBOSE_P_ALD_RXN, encoded by G-80403 or EG10221.
- 5-deoxyribulose 1-phosphate <-> Dihydroxyacetone phosphate + Acetaldehyde in the cytosol. _RXN_21316, encoded by G-80669 or G-80668.
- Dihydroxyacetone phosphate <-> Glyceraldehyde 3-phosphate in the cytosol. _TRIOSEPISOMERIZATION_RXN, encoded by G-401 or G-221 or G-199 or G-9174 or AT3G55440 or G-9939 or G-9940 or G-11104 or G-11158 or HS03441 or EG11015.
- Glyceraldehyde 3-phosphate + Phosphate + Nicotinamide adenine dinucleotide <-> PROTON + 3-Phospho-D-glyceroyl phosphate + Nicotinamide adenine dinucleotide - reduced in the cytosol. _GAPOXNPHOSPHN_RXN, encoded by G-222 or G-200 or G-6981 or G-9865 or AT3G26650 or G-125 or G-9973 or G-10014 or G-14646 or HS03433 or HS02793 or EG10367.
- 3-Phospho-D-glyceroyl phosphate + ADP <-> 3-Phospho-D-glycerate + ATP in the cytosol. _PHOSGLYPHOS_RXN, encoded by G-399 or G-221 or G-201 or G-17677 or G-126 or G-10015 or HS10215 or HS02359 or EG10703.
- 3-Phospho-D-glycerate + Nicotinamide adenine dinucleotide <-> PROTON + 3-Phosphohydroxypyruvate + Nicotinamide adenine dinucleotide - reduced in the cytosol. _PGLYCDEHYDROG_RXN, encoded by G-7941 or AT1G17745 or HS01776 or G-58360 or EG10944.
- L-Glutamate + 3-Phosphohydroxypyruvate <-> O-Phospho-L-serine + 2-Oxoglutarate in the cytosol. _PSERTRANSAM_RXN, encoded by G-7964 or AT4G35630 or G-12236 or G-12235 or HS05946 or G-58361 or EG10946.
- DTDP-4-dehydro-6-deoxy-D-glucose + L-Glutamate <-> UIVJXHWSIFBBCY-FQLHZTMTSA-M + 2-Oxoglutarate in the cytosol. _RFFTRANS_RXN, encoded by EG11456.
- L-Glutamate + LysW-L-glutamate 5-semialdehyde <-> LysW-L-ornithine + 2-Oxoglutarate in the cytosol. _RXN_15007, encoded by G-17815.
- PROTON + Ammonia + 2-Oxoglutarate + Nicotinamide adenine dinucleotide phosphate - reduced -> L-Glutamate + H2O + Nicotinamide adenine dinucleotide phosphate in the cytosol. _GLUTDEHYD_RXN, encoded by G-135 or YOR375C or YAL062W or G-10249 or EG10404 or EG10403 or EG10372.
- (2S)-2,3,4,5-tetrahydropyridine-2,6-dicarboxylate + L-Glutamate + H2O + PROTON -> LL-2,6-Diaminoheptanedioate + 2-Oxoglutarate in the cytosol. _RXN_7737, encoded by AT4G33680 or G-12008.
- 2-Oxo-3-hydroxy-4-phosphobutanoate + L-Glutamate <-> O-Phospho-4-hydroxy-L-threonine + 2-Oxoglutarate in the cytosol. _PSERTRANSAMPYR_RXN, encoded by HS05946 or EG10946.
- L-Tyrosine + 2-Oxoglutarate <-> 3-(4-Hydroxyphenyl)pyruvate + L-Glutamate in the cytosol. _TYROSINE_AMINOTRANSFERASE_RXN, encoded by HS06761 or G-9315 or G-11537 or YGL202W or G-27194 or YHR137W or G-58769 or G-272 or EG11040 or EG10096.
- L-Glutamate <-> (2S,3S)-2-amino-3-methylbutanedioate in the cytosol. _METHYLASPARTATE_MUTASE_RXN, encoded by G-681 or G-682 or G-9243 or G-12546 or G-12547.
- TRNA (Glu) + L-Glutamate + ATP -> L-Glutamyl-tRNA(Glu) + Diphosphate + AMP in the cytosol. _GLURS_RXN, encoded by G-10660 or G-10739 or EG10407.
- L-Glutamyl-tRNA(Glu) + Nicotinamide adenine dinucleotide phosphate - reduced + PROTON -> L-Glutamate 1-semialdehyde + Nicotinamide adenine dinucleotide phosphate + TRNA (Glu) in the cytosol. _GLUTRNAREDUCT_RXN, encoded by AT1G09940 or AT1G58290 or EG10427.
- L-Glutamate 1-semialdehyde -> 5-Amino-4-oxopentanoate in the cytosol. _GSAAMINOTRANS_RXN, encoded by AT5G63570 or G-10076 or EG10432.
- 2 5-Amino-4-oxopentanoate -> Porphobilinogen + PROTON + 2 H2O in the cytosol. _PORPHOBILSYNTH_RXN, encoded by G-9030 or G-10084 or HS07501 or EG10428.
- 4 Porphobilinogen + H2O -> 4 Ammonia + Hydroxymethylbilane in the cytosol. _OHMETHYLBILANESYN_RXN, encoded by AT5G08280 or G-9032 or HS07607 or EG10429.
- Hydroxymethylbilane <-> Uroporphyrinogen III + H2O in the cytosol. _UROGENIIISYN_RXN, encoded by AT2G26540 or HS07569 or EG10430.
- 4 PROTON + Uroporphyrinogen III -> 4 CO2 + Coproporphyrinogen III in the cytosol. _UROGENDECARBOX_RXN, encoded by G-9033 or G-9152 or G-11371 or HS04993 or BSU10120 or EG11543.
- Coproporphyrinogen III + O2 + 2 PROTON -> 2 CO2 + Protoporphyrinogen IX + 2 H2O in the cytosol. _RXN0_1461, encoded by G-9034 or AT1G03475 or G-9144 or HS01369 or EG12189.
- 3 O2 + Protoporphyrinogen IX -> 3 Hydrogen peroxide + Protoporphyrin in the cytosol. _PROTOPORGENOXI_RXN, encoded by AT4G01690 or G-9139 or HS07011 or G-15222 or EG11485.
- Protoporphyrin + Fe2+ -> Protoheme + 2 PROTON in the cytosol. _PROTOHEMEFERROCHELAT_RXN, encoded by G-9035 or G-14831 or HS00891 or G7266 or EG11735 or EG10431.
- 1.615e-07 Thiamine diphosphate [cytosol] + 1.615e-07 Riboflavin [cytosol] + 6.3e-11 Adenosylcobalamin [cytosol] + 2.2e-07 Ubiquinol [intramembrane] + 3.38667e-07 Coenzyme A [cytosol] + 2.2e-07 FMN [cytosol] + 2.21e-07 10-Formyltetrahydrofolate [cytosol] + 2.21e-07 Flavin adenine dinucleotide oxidized [cytosol] + 2.2e-07 Reduced glutathione [cytosol] + 2.23e-07 2-Octaprenylphenol [cytosol] + 2.23e-07 5,10-Methylenetetrahydrofolate [cytosol] + 2.23e-07 Pyridoxal 5'-phosphate [cytosol] + 2.21e-07 (S)-S-adenosyl-L-methionine [cytosol] + 2.23e-07 5,6,7,8-Tetrahydrofolate [cytosol] + 1e-07 Menaquinol [intramembrane] + 2.2e-07 Protoheme [cytosol] -> Cofactors [cytosol]. _BM_Cofactors, no gene assigned.
- Coproporphyrinogen III + 2 (S)-S-adenosyl-L-methionine -> 2 CO2 + 2 5'-Deoxyadenosine + 2 L-Methionine + Protoporphyrinogen IX in the cytosol. _HEMN_RXN, encoded by G-44425 or EG11836.
- (S)-S-adenosyl-L-methionine + L-Tyrosine + Nicotinamide adenine dinucleotide phosphate - reduced <-> Dehydroglycine + P-Cresol + 5'-Deoxyadenosine + L-Methionine + Nicotinamide adenine dinucleotide phosphate + PROTON in the cytosol. _RXN_11319, encoded by EG11590.
- (S)-S-adenosyl-L-methionine + 5-Aminoimidazole ribonucleotide <-> 4-Amino-2-methyl-5-phosphomethylpyrimidine + 5'-Deoxyadenosine + L-Methionine + Formate + Carbon monoxide + 3 PROTON in the cytosol. _PYRIMSYN1_RXN, encoded by AT2G29630 or G-11356 or BSU08790 or EG11585.
- 4-Amino-2-methyl-5-phosphomethylpyrimidine + ATP <-> 2-Methyl-4-amino-5-hydroxymethylpyrimidine diphosphate + ADP in the cytosol. _PYRIMSYN3_RXN, encoded by AT1G22940 or BSU11710 or G3O-33466 or G3O-34143 or G7135.
- (2R,5Z)-4-methyl-5-[2-(phosphonatooxy)ethylidene]-2,5-dihydro-1,3-thiazole-2-carboxylate + 2-Methyl-4-amino-5-hydroxymethylpyrimidine diphosphate + 2 PROTON <-> Thiamin monophosphate + CO2 + Diphosphate in the cytosol. _RXN_12611, encoded by EG11586.
- Thiamin monophosphate + ATP -> Thiamine diphosphate + ADP in the cytosol. _THI_P_KIN_RXN, encoded by BSU05900 or G6234.
- 2 Fe4S4(+) + 6-hydroxymethyl dihydropterin + A(H2) + 2 1-{4-[(6S,6aR,7R)-3-amino-6,7-dimethyl-1-oxo-1,2,5,6,6a,7-hexahydroimidazo[1,5-f]pteridin-8(9H)-yl]phenyl}-1-deoxy-5-O-(5-O-{[(1S)-1,3-dicarboxypropoxy](hydroxy)phosphoryl}-alpha-D-ribofuranosyl)-D-ribitol + 2 (S)-S-adenosyl-L-methionine <-> 2 Fe4S4(2+) + A + 2 5'-Deoxyadenosine + 2 7,8-dihydromethanopterin + 2 2-amino-6-[1-hydroxyethyl]-7-methyl-7,8-dihydropterin + 2 L-Methionine in the cytosol. _RXN_15732, encoded by G-34504.
- 1-Octanol + A <-> Octanal + A(H2) in the cytosol. _R221_RXN, encoded by G-111.
- Octanal + Nicotinamide adenine dinucleotide + H2O -> Octanoate (n-C8:0) + Nicotinamide adenine dinucleotide - reduced + 2 PROTON in the cytosol. _R222_RXN, encoded by HS01061 or HS06992 or G-112.
- Octanoate (n-C8:0) + ATP + Coenzyme A <-> Octanoyl-CoA (n-C8:0CoA) + AMP + Diphosphate in the cytosol. _R223_RXN, encoded by G-113 or G-14690 or YER015W.
- Octanoyl-CoA (n-C8:0CoA) + Malonyl-[acyl-carrier protein] + PROTON -> 3-Oxodecanoyl-[acyl-carrier protein] + CO2 + Coenzyme A in the cytosol. _RXN_13613, encoded by G-15305.
- 2-methoxy-3-methyl-6-all-trans-heptaprenyl-1,4-benzoquinol + O2 + A(H2) <-> 2-heptaprenyl-3-methyl-5-hydroxy-6-methoxy-1,4-benzoquinol + H2O + A in the cytosol. _RXN_9228, no gene assigned.
- 2-methoxy-3-methyl-6-all-trans-nonaprenyl-1,4-benzoquinol + O2 + A(H2) <-> 3-demethylubiquinol-9 + H2O + A in the cytosol. _RXN_9243, encoded by G-10591 or G-10592.
- 2-decaprenyl-6-methoxy-3-methyl-1,4-benzoquinol + O2 + A(H2) <-> 2-decaprenyl-5-hydroxy-6-methoxy-3-methyl-1,4-benzoquinol + H2O + A in the cytosol. _RXN_9236, encoded by HS09521 or G-55031.
- an epoxyqueuosine at position 34 of a tRNA containing GUN anticodon + A(H2) <-> a queuosine34 in tRNA + A + H2O in the cytosol. _RXN_12104, encoded by G12WB-675 or HP0100 or G7843.
- 2-Octaprenyl-3-methyl-6-methoxy- 1,4-benzoquinol + O2 + A(H2) <-> 2-Octaprenyl-3-methyl-5-hydroxy-6-methoxy-1,4-benzoquinol + H2O + A in the cytosol. _OCTAPRENYL_METHYL_METHOXY_BENZOQ_OH_RXN, encoded by G-55024 or G6365.
- Tyramine + A + H2O -> 4-Hydroxyphenylacetaldehyde + A(H2) + Ammonia in the cytosol. _RXN_15198, no gene assigned.
- a trans-delta20-39-hydroxy-40-methyl-C60:1-[acp] + A <-> a trans-delta20-39-oxo-40-methyl-C60:1-[acp] + A(H2) in the cytosol. _RXN_15339, encoded by G185E-4279.
- a cis-delta21-39-hydroxy-40-methyl-C59:1-[acp] + A <-> a cis-delta21-39-oxo-40-methyl-C59:1-[acp] + A(H2) in the cytosol. _RXN_15338, encoded by G185E-4279.
- 3-oxo-C87-trans-keto-mycolate-pks13 + A(H2) <-> C87-trans-keto-mycolate-pks13 + A in the cytosol. _RXN1G_1530, encoded by G185E-6745.
- 3-oxo-C86-cis-keto-mycolate-pks13 + A(H2) <-> C86-cis-keto-mycolate-pks13 + A in the cytosol. _RXN1G_1529, encoded by G185E-6745.
- 3-oxo-C86-trans-methoxy-mycolate-pks13 + A(H2) <-> C86-trans-methoxy-mycolate-pks13 + A in the cytosol. _RXN1G_1528, encoded by G185E-6745.
- 3-oxo-C85-cis-methoxy-mycolate-pks13 + A(H2) <-> C85-cis-methoxy-mycolate-pks13 + A in the cytosol. _RXN1G_1527, encoded by G185E-6745.
- 3-oxo-C78-alpha-mycolate-pks13 + A(H2) <-> C78-alpha-mycolate-pks13 + A in the cytosol. _RXN1G_1486, encoded by G185E-6745.
- (S)-2-Acetolactate + A + PROTON -> Diacetyl + CO2 + A(H2) in the cytosol. _RXN_6081, no gene assigned.
- Diacetyl + Nicotinamide adenine dinucleotide - reduced + PROTON -> R Acetoin + Nicotinamide adenine dinucleotide in the cytosol. _RXN_11036, encoded by YAL060W.
- R Acetoin + Nicotinamide adenine dinucleotide - reduced + PROTON <-> (2R,3R)-butane-2,3-diol + Nicotinamide adenine dinucleotide in the cytosol. _RR_BUTANEDIOL_DEHYDROGENASE_RXN, encoded by YAL060W.
- R Acetoin + Nicotinamide adenine dinucleotide - reduced + PROTON <-> (2R,3S)-butane-2,3-diol + Nicotinamide adenine dinucleotide in the cytosol. _RXN_11035, encoded by G-6713 or G-17774.
- (3S)-3-hydroxybutan-2-one + Nicotinamide adenine dinucleotide - reduced + PROTON <-> (2R,3S)-butane-2,3-diol + Nicotinamide adenine dinucleotide in the cytosol. _RXN_11034, encoded by YAL060W.
- Diacetyl + Nicotinamide adenine dinucleotide - reduced + PROTON -> (3S)-3-hydroxybutan-2-one + Nicotinamide adenine dinucleotide in the cytosol. _RXN_11032, encoded by G-6713 or G-6763 or G-17774 or EG12133.
- (3S)-3-hydroxybutan-2-one + Nicotinamide adenine dinucleotide - reduced + PROTON <-> (2S,3S)-butane-2,3-diol + Nicotinamide adenine dinucleotide in the cytosol. _SS_BUTANEDIOL_DEHYDROGENASE_RXN, encoded by G-6763 or G-6731 or G-17774.
- 2-hydroxy-3-sulfopropanoic acid + A <-> 3spyr + A(H2) in the cytosol. _RXN_11738, encoded by G-12225.
- 3spyr + L-Glutamate -> L-Cysteate + 2-Oxoglutarate in the cytosol. _RXN_11737, encoded by G-12235 or G-12236.
- L-Glutamate + 3-Methyl-2-oxobutanoate <-> L-Valine + 2-Oxoglutarate in the cytosol. _BRANCHED_CHAINAMINOTRANSFERVAL_RXN, encoded by G-9096 or YHR208W or G-9241 or EG10497.
- 2-oxo-3-phenylpropanoate + L-Glutamate <-> L-Phenylalanine + 2-Oxoglutarate in the cytosol. _RXN_10814, encoded by G-11507 or G-17922 or G-17921 or YGL202W or G-276 or G-272 or EG11040 or EG10096 or EG10497.
- Oxaloacetate + L-Glutamate <-> 1-deoxy-1-(N6-lysino)-D-fructose + 2-Oxoglutarate in the cytosol. _ASPAMINOTRANS_RXN, encoded by G-9576 or G-9912 or G-9913 or YLR027C or G-9927 or G-9928 or G-12236 or G-15379 or EG10096.